One subsystem of filtered-Reactions.tbl (DriesClose/Validation-PaRMMoSaHN), a genome-scale metabolic model of an organism or community that the file does not name: 3 reactions and 1 gene.

1. S-Adenosyl-L-methionine:ethanolamine-phosphate N-methyltransferase, EC 2.1.1.103
   S-Adenosyl-L-methionine + Phosphoethanolamine <=> H+ + S-Adenosyl-homocysteine + N-Methylethanolamine phosphate  (cytosol)
   Genes: MAHDIM_05710
   KEGG R02037; MetaNetX MNXR105345

2. S-Adenosyl-L-methionine:phosphodimethylethanolamine N-methyltransferase, EC 2.1.1.103
   H+ + S-Adenosyl-homocysteine + Phosphocholine => S-Adenosyl-L-methionine + Phosphodimethylethanolamine  (cytosol)
   Genes: MAHDIM_05710
   KEGG R06869; MetaNetX MNXR105386

3. S-Adenosyl-L-methionine:methylethanolamine phosphate N-methyltransferase, EC 2.1.1.103
   S-Adenosyl-L-methionine + N-Methylethanolamine phosphate => H+ + S-Adenosyl-homocysteine + Phosphodimethylethanolamine  (cytosol)
   Genes: MAHDIM_05710
   KEGG R06868; MetaNetX MNXR105385

Subsystem: phosphatidylcholine biosynthesis IV